EMBL GEMs Campylobacter hyointestinalis subsp lawsonii LMG 15993: Fatty Acid Degradation
Organism: Campylobacter hyointestinalis subsp lawsonii LMG 15993
3 reactions and 2 genes.
The model file names no subsystems; reactions are grouped by the subsystem or pathway that their identifiers have in BiGG, VMH, KEGG or MetaCyc, so a group may be only a fragment of its pathway.

1. Acyl-CoA dehydrogenase (butanoyl-CoA), EC 1.3.99.2
   Crotonoyl-CoA + H+ + NADH -> Butanoyl-CoA + NAD+  (cytosol)
   Genes: WP_063998481.1

2. Acyl-CoA dehydrogenase (hexanoyl-CoA), EC 1.3.1.44
   H+ + Trans-Hex-2-enoyl-CoA + NADH -> Hexanoyl-CoA (n-C6:0CoA) + NAD+  (cytosol)
   Genes: WP_063998481.1

3. Fatty acid  CoA ligase  tetradecanoate
   ATP + CoA + Tetradecanoate (n-C14:0) -> AMP + Diphosphate + Tetradecanoyl-CoA (n-C14:0CoA)  (cytosol)
   Genes: WP_063998863.1

Genes: WP_063998481.1, WP_063998863.1